Lactobacillus plantarum strain CIP104448 (Tjmoutinho/Lactobacillus): Pyrimidine metabolism
Organism: Lactiplantibacillus plantarum
43 reactions and 40 genes.
The model file names no subsystems; reactions are grouped by the subsystem or pathway that their identifiers have in BiGG, VMH, KEGG or MetaCyc, so a group may be only a fragment of its pathway.

1. ATP:CMP phosphotransferase (rxn00364_c), EC 2.7.4.14, 2.7.4.25
   ATP + CMP + H+ <=> ADP + CDP  (cytosol)
   Genes: 1590_._145_._peg_._776

2. 2'-Deoxycytidine diphosphate:oxidized-thioredoxin 2'-oxidoreductase (rxn06076_c), EC 1.17.4.1
   CDP + trdrd => H2O + dCDP + trdox  (cytosol)
   Genes: 1590_._145_._peg_._1787 and 1590_._145_._peg_._1788 and 1590_._145_._peg_._2632

3. ATP:dCDP phosphotransferase (rxn01673_c), EC 2.7.4.6
   ATP + dCDP <=> ADP + dCTP  (cytosol)
   Genes: 1590_._145_._peg_._1679

4. ATP:dCMP phosphotransferase (rxn01219_c), EC 2.7.4.14, 2.7.4.25
   ATP + H+ + dCMP <=> ADP + dCDP  (cytosol)
   Genes: 1590_._145_._peg_._776

5. NADPH:oxidized-thioredoxin oxidoreductase (rxn05289_c), EC 1.6.4.5, 1.8.1.9
   NADPH + H+ + trdox <=> NADP + trdrd  (cytosol)
   Genes: 1590_._145_._peg_._1544 or 1590_._145_._peg_._2810

6. 2'-Deoxyuridine 5'-triphosphate:oxydized-thioredoxin 2'-oxidoreductase (rxn05235_c), EC 1.17.4.2
   CTP + trdrd => H2O + dCTP + trdox  (cytosol)
   Genes: 1590_._145_._peg_._859

7. 2'-Deoxyuridine 5'-triphosphate:oxydized-thioredoxin 2'-oxidoreductase (rxn05236_c), EC 1.17.4.2
   UTP + trdrd => H2O + dUTP + trdox  (cytosol)
   Genes: 1590_._145_._peg_._859

8. ATP:dUDP phosphotransferase (rxn01678_c), EC 2.7.4.6
   ATP + dUDP <=> ADP + dUTP  (cytosol)
   Genes: 1590_._145_._peg_._1679

9. dUTP nucleotidohydrolase (rxn01519_c), EC 3.6.1.19, 3.6.1.23
   H2O + dUTP => PPi + 2 H+ + dUMP  (cytosol)
   Genes: 1590_._145_._peg_._934 or 1590_._145_._peg_._1505

10. ATP:deoxyuridine 5'-phosphotransferase (rxn01518_c), EC 2.7.1.21
   ATP + Deoxyuridine <=> ADP + H+ + dUMP  (cytosol)
   Genes: 1590_._145_._peg_._2197

11. ATP:dUMP phosphotransferase (rxn01517_c), EC 2.7.4.4, 2.7.4.9
   ATP + H+ + dUMP <=> ADP + dUDP  (cytosol)
   Genes: 1590_._145_._peg_._45

12. 5,10-Methylenetetrahydrofolate:dUMP C-methyltransferase (rxn01520_c), EC 2.1.1.45
   5-10-Methylenetetrahydrofolate + dUMP => dTMP + Dihydrofolate  (cytosol)
   Genes: 1590_._145_._peg_._787

13. ATP:thymidine 5'-phosphotransferase (rxn01143_c), EC 2.7.1.21
   ATP + Thymidine <=> ADP + H+ + dTMP  (cytosol)
   Genes: 1590_._145_._peg_._2197

14. ATP:dTMP phosphotransferase (rxn01513_c), EC 2.7.4.12, 2.7.4.13, 2.7.4.9
   ATP + H+ + dTMP <=> ADP + dTDP  (cytosol)
   Genes: 1590_._145_._peg_._1779

15. ATP:dTDP phosphotransferase (rxn01512_c), EC 2.7.4.6
   ATP + dTDP <=> ADP + TTP  (cytosol)
   Genes: 1590_._145_._peg_._1679

16. 2'-Deoxyuridine 5'-diphosphate:oxidized-thioredoxin 2'-oxidoreductase (rxn06075_c), EC 1.17.4.1
   UDP + trdrd => H2O + dUDP + trdox  (cytosol)
   Genes: 1590_._145_._peg_._1787 and 1590_._145_._peg_._1788 and 1590_._145_._peg_._2632

17. ATP:CDP phosphotransferase (rxn00409_c), EC 2.7.4.6
   ATP + CDP <=> ADP + CTP  (cytosol)
   Genes: 1590_._145_._peg_._1679

18. UTP:ammonia ligase(ADP-forming) (rxn00410_c), EC 6.3.4.2
   ATP + NH3 + UTP <=> ADP + Phosphate + CTP + 2 H+  (cytosol)
   Genes: 1590_._145_._peg_._375 or 1590_._145_._peg_._2798

19. dCMP aminohydrolase (rxn01217_c), EC 3.5.4.12
   H2O + H+ + dCMP => NH3 + dUMP  (cytosol)
   Genes: 1590_._145_._peg_._1139

20. Orotidine-5'-phosphate:diphosphate phospho-alpha-D-ribosyl-transferase (rxn01362_c), EC 2.4.2.10
   PRPP + Orotate => PPi + H+ + Orotidylic acid  (cytosol)
   Genes: 1590_._145_._peg_._2614 or 1590_._145_._peg_._2593

21. orotidine-5'-phosphate carboxy-lyase (UMP-forming) (rxn00710_c), EC 4.1.1.23
   H+ + Orotidylic acid => CO2 + UMP  (cytosol)
   Genes: 1590_._145_._peg_._2613

22. GTP:uridine 5'-phosphotransferase (rxn00713_c), EC 2.7.1.48
   GTP + Uridine <=> GDP + H+ + UMP  (cytosol)
   Genes: 1590_._145_._peg_._1733

23. ATP:UMP phosphotransferase (rxn00119_c), EC 2.7.4.14, 2.7.4.22, 2.7.4.4
   ATP + H+ + UMP <=> ADP + UDP  (cytosol)
   Genes: 1590_._145_._peg_._1438 or 1590_._145_._peg_._45

24. ATP:uridine 5'-phosphotransferase (rxn00709_c), EC 2.7.1.48
   ATP + Uridine <=> ADP + H+ + UMP  (cytosol)
   Genes: 1590_._145_._peg_._1733

25. ITP:uridine 5'-phosphotransferase (rxn00715_c), EC 2.7.1.48
   ITP + Uridine <=> H+ + IDP + UMP  (cytosol)
   Genes: 1590_._145_._peg_._1733

26. ITP:cytidine 5'-phosphotransferase (rxn00707_c), EC 2.7.1.48
   ITP + Cytidine <=> CMP + H+ + IDP  (cytosol)
   Genes: 1590_._145_._peg_._776

27. (S)-Dihydroorotate amidohydrolase (rxn01465_c), EC 3.5.2.3
   H2O + S-Dihydroorotate <=> H+ + N-Carbamoyl-L-aspartate  (cytosol)
   Genes: 1590_._145_._peg_._2609

28. GTP:cytidine 5'-phosphotransferase (rxn00369_c), EC 2.7.1.-, 2.7.1.48
   GTP + Cytidine <=> GDP + CMP + H+  (cytosol)
   Genes: 1590_._145_._peg_._1733

29. 2',3'-Cyclic CMP 3'-nucleotidohydrolase (rxn02762_c), EC 3.1.4.16
   H2O + 2',3'-Cyclic CMP => H+ + 3'-CMP  (cytosol)
   Genes: 1590_._145_._peg_._1511

30. 5,6-Dihydrouracil:NAD+ oxidoreductase (rxn00719_c), EC 1.3.1.1
   NAD + Hydrouracil <=> NADH + H+ + Uracil  (cytosol)
   Genes: 1590_._145_._peg_._1053

31. uracil hydro-lyase (adding D-ribose 5-phosphate;pseudouridine-5'-phosphate-forming) (rxn00776_c), EC 3.2.-.-, 4.2.1.70
   Uracil + ribose-5-phosphate => H2O + Pseudouridine 5'-phosphate  (cytosol)
   Genes: 1590_._145_._peg_._191 and 1590_._145_._peg_._3154 and 1590_._145_._peg_._771

32. UMP:diphosphate phospho-alpha-D-ribosyltransferase (rxn00711_c), EC 2.4.2.9
   Uracil + PRPP => PPi + H+ + UMP  (cytosol)
   Genes: (1590_._145_._peg_._192 or 1590_._145_._peg_._2607) and 1590_._145_._peg_._2202

33. Uridine:phosphate alpha-D-ribosyltransferase (rxn01366_c), EC 2.4.2.2, 2.4.2.3
   Phosphate + Uridine <=> Uracil + Ribose 1-phosphate  (cytosol)
   Genes: 1590_._145_._peg_._1577

34. 2',3'-Cyclic UMP 3'-nucleotidohydrolase (rxn02522_c), EC 3.1.4.16
   H2O + 2',3'-Cyclic UMP => H+ + 3'-UMP  (cytosol)
   Genes: 1590_._145_._peg_._1511

35. hydrogen-carbonate:L-glutamine amido-ligase (ADP-forming, carbamate-phosphorylating) (rxn00414_c), EC 6.3.5.5
   H2O + 2 ATP + L-Glutamine + H2CO3 => 2 ADP + Phosphate + L-Glutamate + 2 H+ + Carbamoylphosphate  (cytosol)
   Genes: (1590_._145_._peg_._1372 or 1590_._145_._peg_._194 or 1590_._145_._peg_._2611) and (1590_._145_._peg_._1373 or 1590_._145_._peg_._193 or 1590_._145_._peg_._2610)

36. Carbamoyl-phosphate:L-aspartate carbamoyltransferase (rxn01018_c), EC 2.1.3.2
   L-Aspartate + Carbamoylphosphate => Phosphate + H+ + N-Carbamoyl-L-aspartate  (cytosol)
   Genes: 1590_._145_._peg_._2608

37. ATP:cytidine 5'-phosphotransferase (rxn00365_c), EC 2.7.1.-, 2.7.1.213, 2.7.1.48
   ATP + Cytidine <=> ADP + CMP + H+  (cytosol)
   Genes: 1590_._145_._peg_._1733

38. Deoxycytidine aminohydrolase (rxn01800_c), EC 3.5.4.14, 3.5.4.5
   H2O + H+ + Deoxycytidine => NH3 + Deoxyuridine  (cytosol)
   Genes: 1590_._145_._peg_._33

39. Cytidine aminohydrolase (rxn01368_c), EC 3.5.4.5
   H2O + H+ + Cytidine => NH3 + Uridine  (cytosol)
   Genes: 1590_._145_._peg_._33

40. 5,6-Dihydrothymine:NAD+ oxidoreductase (rxn01027_c), EC 1.3.1.1
   NAD + Dihydrothymine <=> NADH + H+ + Thymine  (cytosol)
   Genes: 1590_._145_._peg_._1053

41. ATP:UDP phosphotransferase (rxn00117_c), EC 2.7.4.6
   ATP + UDP <=> ADP + UTP  (cytosol)
   Genes: 1590_._145_._peg_._1679

42. UTP:L-glutamine amido-ligase (ADP-forming) (rxn00412_c), EC 6.3.4.2
   H2O + ATP + L-Glutamine + UTP => ADP + Phosphate + L-Glutamate + CTP + 2 H+  (cytosol)
   Genes: 1590_._145_._peg_._375 or 1590_._145_._peg_._2798

43. UTP:cytidine 5'-phosphotransferase (rxn00368_c), EC 2.7.1.48
   UTP + Cytidine <=> UDP + CMP + H+  (cytosol)
   Genes: 1590_._145_._peg_._1733

Genes: 1590_._145_._peg_._776, 1590_._145_._peg_._1679, 1590_._145_._peg_._859, 1590_._145_._peg_._2613, 1590_._145_._peg_._1139, 1590_._145_._peg_._2614, 1590_._145_._peg_._2593, 1590_._145_._peg_._2609, 1590_._145_._peg_._1733, 1590_._145_._peg_._1511, 1590_._145_._peg_._2197, 1590_._145_._peg_._1053, 1590_._145_._peg_._191, 1590_._145_._peg_._3154, 1590_._145_._peg_._771, 1590_._145_._peg_._192, 1590_._145_._peg_._2607, 1590_._145_._peg_._2202, 1590_._145_._peg_._375, 1590_._145_._peg_._2798, 1590_._145_._peg_._2608, 1590_._145_._peg_._1372, 1590_._145_._peg_._194, 1590_._145_._peg_._2611, 1590_._145_._peg_._1373, 1590_._145_._peg_._193, 1590_._145_._peg_._2610, 1590_._145_._peg_._1577, 1590_._145_._peg_._45, 1590_._145_._peg_._33, 1590_._145_._peg_._1787, 1590_._145_._peg_._1788, 1590_._145_._peg_._2632, 1590_._145_._peg_._1438, 1590_._145_._peg_._934, 1590_._145_._peg_._1505, 1590_._145_._peg_._1779, 1590_._145_._peg_._1544, 1590_._145_._peg_._2810, 1590_._145_._peg_._787